Folate Metabolism in an organism or community that the file does not name
Subsystem of E. coli iJR904 (bioasp/meneco-pp), a genome-scale metabolic model of an organism or community that the file does not name. It holds 6 reactions.
The model file names no subsystems; reactions are grouped by the subsystem or pathway that their identifiers have in BiGG, VMH, KEGG or MetaCyc, so a group may be only a fragment of its pathway.

reaction | equation | compartment | EC | gene rule | PMID
MTHFD: Methylenetetrahydrofolate dehydrogenase (NADP) | 5,10-Methylenetetrahydrofolate + NADP+ ⇌ 5,10-Methenyltetrahydrofolate + NADPH | cytosol | 1.5.1.5 | - | -
THFAT: Tetrahydrofolate aminomethyltransferase | H2O + 5,10-Methenyltetrahydrofolate → H+ + 5-Formyltetrahydrofolate | cytosol | 2.1.2.10 | - | -
FOMETRi: Aminomethyltransferase | 5-Formyltetrahydrofolate + H+ → 5,10-Methenyltetrahydrofolate + H2O | cytosol | 2.1.2.10 | - | -
MTHFR2: 5,10-methylenetetrahydrofolate reductase (NADH) | 2 H+ + 5,10-Methylenetetrahydrofolate + NADH → NAD+ + 5-Methyltetrahydrofolate | cytosol | 1.5.1.20 | - | -
FTHFD: Formyltetrahydrofolate deformylase | 10-Formyltetrahydrofolate + H2O → H+ + 5,6,7,8-Tetrahydrofolate + Formate | cytosol | 3.5.1.10 | - | -
FTHFLi: Formate-tetrahydrofolate ligase | ATP C10H12N5O13P3 + Formate + 5,6,7,8-Tetrahydrofolate → ADP C10H12N5O10P2 + 10-Formyltetrahydrofolate + Phosphate | cytosol | 6.3.4.3 | - | -